A KEGG organism pathway
Organism: Luidia clathrata (European starfish) (Eukaryotes > Animals > other Deuterostomes > Echinoderms)
Derived from the reference map by orthology, which does not show that the pathway is active here.

## Reaction sequence 1
1) beta-D-Glucose 6-phosphate <=> D-Glucono-1,5-lactone 6-phosphate. beta-D-Glucose 6-phosphate + NADP+ <=> D-Glucono-1,5-lactone 6-phosphate + NADPH + H+ (R02736, EC 1.1.1.363, 1.1.1.49). Catalysed by glucose-6-phosphate 1-dehydrogenase: 117306756. Alternatively: beta-D-Glucose 6-phosphate + NAD+ <=> D-Glucono-1,5-lactone 6-phosphate + NADH + H+ (R10907, EC 1.1.1.363). Catalysed by glucose-6-phosphate 1-dehydrogenase: 117306756.
2) D-Glucono-1,5-lactone 6-phosphate <=> 6-Phospho-D-gluconate. D-Glucono-1,5-lactone 6-phosphate + H2O <=> 6-Phospho-D-gluconate (R02035, EC 3.1.1.31). Catalysed by 6-phosphogluconolactonase: 117289390.
3) 6-Phospho-D-gluconate <=> D-Ribulose 5-phosphate. 6-Phospho-D-gluconate + NADP+ <=> D-Ribulose 5-phosphate + CO2 + NADPH + H+ (R01528, EC 1.1.1.44). Catalysed by 6-phosphogluconate dehydrogenase: 117302145. Alternatively: 6-Phospho-D-gluconate + NAD+ <=> D-Ribulose 5-phosphate + CO2 + NADH + H+ (R10221, EC 1.1.1.343). Catalysed by 6-phosphogluconate dehydrogenase: 117302145.
4) D-Ribulose 5-phosphate <=> D-Xylulose 5-phosphate (R01529, EC 5.1.3.1). Catalysed by ribulose-phosphate 3-epimerase: 117288183.
5) From the product of step 3: D-Ribulose 5-phosphate <=> D-Ribose 5-phosphate. D-Ribose 5-phosphate <=> D-Ribulose 5-phosphate (R01056, EC 5.3.1.6). Catalysed by ribose 5-phosphate isomerase A: 117295110.
6) D-Ribose 5-phosphate + D-Xylulose 5-phosphate <=> Sedoheptulose 7-phosphate + D-Glyceraldehyde 3-phosphate. Sedoheptulose 7-phosphate + D-Glyceraldehyde 3-phosphate <=> D-Ribose 5-phosphate + D-Xylulose 5-phosphate (R01641, EC 2.2.1.1). Catalysed by transketolase: 117306822.
7) Sedoheptulose 7-phosphate + D-Glyceraldehyde 3-phosphate <=> D-Erythrose 4-phosphate + D-Fructose 6-phosphate (R08575, EC 2.2.1.2). Catalysed by transaldolase: 117291245.
8) D-Erythrose 4-phosphate + D-Xylulose 5-phosphate <=> D-Fructose 6-phosphate + D-Glyceraldehyde 3-phosphate. D-Fructose 6-phosphate + D-Glyceraldehyde 3-phosphate <=> D-Erythrose 4-phosphate + D-Xylulose 5-phosphate (R01067, EC 2.2.1.1). Catalysed by transketolase: 117306822.
9) D-Fructose 6-phosphate <=> alpha-D-Glucose 6-phosphate. alpha-D-Glucose 6-phosphate <=> D-Fructose 6-phosphate (R13199, EC 5.3.1.9). Catalysed by glucose-6-phosphate isomerase: 117289648.
10) alpha-D-Glucose 6-phosphate <=> beta-D-Glucose 6-phosphate (R02739, EC 5.1.3.15, 5.3.1.9). Catalysed by glucose-6-phosphate 1-epimerase: 117296143; glucose-6-phosphate isomerase: 117289648.

## Reaction sequence 2 (genes listed for only part of it)
1) CO2 + D-Ribulose 1,5-bisphosphate <=> 3-Phospho-D-glycerate. Reaction R00024. No gene is listed for this step.
2) 3-Phospho-D-glycerate <=> 3-Phospho-D-glyceroyl phosphate. ATP + 3-Phospho-D-glycerate <=> ADP + 3-Phospho-D-glyceroyl phosphate (R01512, EC 2.7.2.3). Catalysed by phosphoglycerate kinase: 117305547.
3) 3-Phospho-D-glyceroyl phosphate <=> D-Glyceraldehyde 3-phosphate. D-Glyceraldehyde 3-phosphate + Orthophosphate + NAD+ <=> 3-Phospho-D-glyceroyl phosphate + NADH + H+ (R01061, EC 1.2.1.12). Catalysed by glyceraldehyde 3-phosphate dehydrogenase (phosphorylating): 117302277.
4) D-Glyceraldehyde 3-phosphate <=> Glycerone phosphate (R01015, EC 5.3.1.1). Catalysed by triosephosphate isomerase (TIM): 117302442.
5) D-Glyceraldehyde 3-phosphate + Glycerone phosphate <=> D-Fructose 1,6-bisphosphate. D-Fructose 1,6-bisphosphate <=> Glycerone phosphate + D-Glyceraldehyde 3-phosphate (R01068, EC 4.1.2.13). Catalysed by fructose-bisphosphate aldolase, class I: 117289981.
6) D-Fructose 1,6-bisphosphate <=> D-Fructose 6-phosphate. D-Fructose 1,6-bisphosphate + H2O <=> D-Fructose 6-phosphate + Orthophosphate (R00762, EC 3.1.3.11). Catalysed by fructose-1,6-bisphosphatase I: 117295459, 117295752.
7) D-Fructose 6-phosphate + D-Glyceraldehyde 3-phosphate <=> D-Erythrose 4-phosphate + D-Xylulose 5-phosphate. Reaction R01067 (117306822), as in step 8 of reaction sequence 1.
8) D-Erythrose 4-phosphate + Glycerone phosphate <=> Sedoheptulose 1,7-bisphosphate. Sedoheptulose 1,7-bisphosphate <=> Glycerone phosphate + D-Erythrose 4-phosphate (R01829, EC 4.1.2.13). Catalysed by fructose-bisphosphate aldolase, class I: 117289981.
9) From the product of step 7: D-Erythrose 4-phosphate + D-Fructose 6-phosphate <=> Sedoheptulose 7-phosphate + D-Glyceraldehyde 3-phosphate. Reaction R08575 (117291245), as in step 7 of reaction sequence 1.
10) From the product of step 8: Sedoheptulose 1,7-bisphosphate <=> Sedoheptulose 7-phosphate. Reaction R01845. No gene is listed for this step.
11) Sedoheptulose 7-phosphate + D-Glyceraldehyde 3-phosphate <=> D-Ribose 5-phosphate + D-Xylulose 5-phosphate. Reaction R01641 (117306822), as in step 6 of reaction sequence 1.
12) D-Ribose 5-phosphate <=> D-Ribulose 5-phosphate. Reaction R01056 (117295110), as in step 5 of reaction sequence 1.
13) From the product of step 11: D-Xylulose 5-phosphate <=> D-Ribulose 5-phosphate. Reaction R01529 (117288183), as in step 4 of reaction sequence 1.
14) D-Ribulose 5-phosphate <=> D-Ribulose 1,5-bisphosphate. Reaction R01523. No gene is listed for this step.

## Further reactions
* Acetyl-CoA <=> Malonyl-CoA. ATP + Acetyl-CoA + HCO3- <=> ADP + Orthophosphate + Malonyl-CoA (R00742, EC 6.4.1.2). Catalysed by acetyl-CoA carboxylase / biotin carboxylase 1: 117303593.
* 3-Hydroxypropionyl-CoA <=> Propenoyl-CoA. 3-Hydroxypropionyl-CoA <=> Propenoyl-CoA + H2O (R03045, EC 4.2.1.17). Catalysed by enoyl-CoA hydratase: 117293121; enoyl-CoA hydratase / 3-hydroxyacyl-CoA dehydrogenase / 3,2-trans-enoyl-CoA isomerase: 117299859; enoyl-CoA hydratase / long-chain 3-hydroxyacyl-CoA dehydrogenase: 117304517.
* Propanoyl-CoA <=> (S)-Methylmalonyl-CoA. ATP + Propanoyl-CoA + HCO3- <=> ADP + Orthophosphate + (S)-Methylmalonyl-CoA (R01859, EC 6.4.1.3). Catalysed by propionyl-CoA carboxylase alpha subunit: 117298378; propionyl-CoA carboxylase beta subunit: 117298342.
* (S)-Methylmalonyl-CoA <=> (R)-Methylmalonyl-CoA. (R)-Methylmalonyl-CoA <=> (S)-Methylmalonyl-CoA (R02765, EC 5.1.99.1). Catalysed by methylmalonyl-CoA/ethylmalonyl-CoA epimerase: 117295441.
* (R)-Methylmalonyl-CoA <=> Succinyl-CoA (R00833, EC 5.4.99.2). Catalysed by methylmalonyl-CoA mutase: 117300313.
* Succinate <=> Fumarate. Quinone + Succinate <=> Hydroquinone + Fumarate (R02164, EC 1.3.5.1). Catalysed by succinate dehydrogenase (ubiquinone) flavoprotein subunit: 117300812; succinate dehydrogenase (ubiquinone) iron-sulfur subunit: 117302419; succinate dehydrogenase (ubiquinone) cytochrome b560 subunit: 117301547; succinate dehydrogenase (ubiquinone) membrane anchor subunit: 117301581.
* Fumarate <=> (S)-Malate. (S)-Malate <=> Fumarate + H2O (R01082, EC 4.2.1.2). Catalysed by fumarate hydratase, class I: 117302297; fumarate hydratase, class II: 117301338.
* Crotonoyl-CoA <=> (S)-3-Hydroxybutanoyl-CoA. (S)-3-Hydroxybutanoyl-CoA <=> Crotonoyl-CoA + H2O (R03026, EC 4.2.1.17). Catalysed by enoyl-CoA hydratase: 117293121; enoyl-CoA hydratase / 3-hydroxyacyl-CoA dehydrogenase / 3,2-trans-enoyl-CoA isomerase: 117299859; enoyl-CoA hydratase / long-chain 3-hydroxyacyl-CoA dehydrogenase: 117304517.
* (S)-3-Hydroxybutanoyl-CoA <=> Acetoacetyl-CoA. (S)-3-Hydroxybutanoyl-CoA + NAD+ <=> Acetoacetyl-CoA + NADH + H+ (R01975, EC 1.1.1.35). Catalysed by 3-hydroxyacyl-CoA dehydrogenase: 117303781; enoyl-CoA hydratase / 3-hydroxyacyl-CoA dehydrogenase / 3,2-trans-enoyl-CoA isomerase: 117299859.
* Acetoacetyl-CoA <=> Acetyl-CoA. 2 Acetyl-CoA <=> CoA + Acetoacetyl-CoA (R00238, EC 2.3.1.9). Catalysed by acetyl-CoA C-acetyltransferase: 117296785, 117296953.
* Pyruvate <=> Oxaloacetate. ATP + Pyruvate + HCO3- <=> ADP + Orthophosphate + Oxaloacetate (R00344, EC 6.4.1.1). Catalysed by pyruvate carboxylase: 117295129.
* Oxaloacetate <=> (S)-Malate. (S)-Malate + NAD+ <=> Oxaloacetate + NADH + H+ (R00342, EC 1.1.1.37). Catalysed by malate dehydrogenase: 117291883; malate dehydrogenase: 117290758.
* 2-Oxoglutarate <=> Isocitrate. Isocitrate + NADP+ <=> 2-Oxoglutarate + CO2 + NADPH + H+ (R00267, EC 1.1.1.42). Catalysed by isocitrate dehydrogenase: 117287804, 117299421.
* Isocitrate <=> cis-Aconitate. Isocitrate <=> cis-Aconitate + H2O (R01900, EC 4.2.1.3). Catalysed by aconitate hydratase: 117287873, 117292311.
* cis-Aconitate <=> Citrate. Citrate <=> cis-Aconitate + H2O (R01325, EC 4.2.1.3). Catalysed by aconitate hydratase: 117287873, 117292311.
* Citrate <=> Acetyl-CoA. ATP + Citrate + CoA <=> ADP + Orthophosphate + Acetyl-CoA + Oxaloacetate (R00352, EC 2.3.3.8). Catalysed by ATP citrate (pro-S)-lyase: 117292204, 117299832.
* (2S)-Ethylmalonyl-CoA <=> (2R)-Ethylmalonyl-CoA (R09979, EC 5.1.99.1). Catalysed by methylmalonyl-CoA/ethylmalonyl-CoA epimerase: 117295441.
* Oxaloacetate + Acetyl-CoA <=> Citrate. Citrate + CoA <=> Acetyl-CoA + H2O + Oxaloacetate (R00351, EC 2.3.3.1). Catalysed by citrate synthase: 117299892.
* Isocitrate <=> Oxalosuccinate. Isocitrate + NADP+ <=> Oxalosuccinate + NADPH + H+ (R01899, EC 1.1.1.42). Catalysed by isocitrate dehydrogenase: 117287804, 117299421.
* Oxalosuccinate <=> 2-Oxoglutarate. Oxalosuccinate <=> 2-Oxoglutarate + CO2 (R00268, EC 1.1.1.42). Catalysed by isocitrate dehydrogenase: 117287804, 117299421.
* 2-Oxoglutarate <=> L-Glutamate. L-Glutamate + NADP+ + H2O <=> 2-Oxoglutarate + Ammonia + NADPH + H+ (R00248, EC 1.4.1.3). Catalysed by glutamate dehydrogenase (NAD(P)+): 117303744.
* Glutaryl-CoA <=> Crotonoyl-CoA. Glutaryl-CoA + Electron-transferring flavoprotein <=> Crotonoyl-CoA + Reduced electron-transferring flavoprotein + CO2 (R02488, EC 1.3.8.6). Catalysed by glutaryl-CoA dehydrogenase: 117298086.
* L-2-Aminoadipate <=> 2-Oxoadipate. L-2-Aminoadipate + 2-Oxoglutarate <=> 2-Oxoadipate + L-Glutamate (R01939, EC 2.6.1.39). Catalysed by kynurenine/2-aminoadipate aminotransferase: 117293858, 117294070.
* Glycine <=> L-Serine. 5,10-Methylenetetrahydrofolate + Glycine + H2O <=> Tetrahydrofolate + L-Serine (R00945, EC 2.1.2.1). Catalysed by glycine hydroxymethyltransferase: 117287914, 117292603.
* L-Serine <=> Hydroxypyruvate. L-Serine + Glyoxylate <=> Hydroxypyruvate + Glycine (R00588, EC 2.6.1.45). Catalysed by alanine-glyoxylate transaminase / serine-glyoxylate transaminase / serine-pyruvate transaminase: 117302772.
* Hydroxypyruvate <=> D-Glycerate. D-Glycerate + NAD+ <=> Hydroxypyruvate + NADH + H+ (R01388, EC 1.1.1.81). Catalysed by glyoxylate/hydroxypyruvate reductase: 117303689, 117303692.
* D-Glycerate <=> 2-Phospho-D-glycerate. D-Glycerate + ATP <=> 2-Phospho-D-glycerate + ADP (R08572, EC 2.7.1.165). Catalysed by glycerate 2-kinase: 117305133.
* 2-Phospho-D-glycerate <=> Phosphoenolpyruvate. 2-Phospho-D-glycerate <=> Phosphoenolpyruvate + H2O (R00658, EC 4.2.1.11). Catalysed by enolase 1/2/3: 117302199.
* 5-Carboxy-2-pentenoyl-CoA <=> (3S)-3-Hydroxyadipyl-CoA. 5-Carboxy-2-pentenoyl-CoA + H2O <=> (3S)-3-Hydroxyadipyl-CoA (R06942, EC 4.2.1.17). Catalysed by enoyl-CoA hydratase: 117293121; enoyl-CoA hydratase / 3-hydroxyacyl-CoA dehydrogenase / 3,2-trans-enoyl-CoA isomerase: 117299859; enoyl-CoA hydratase / long-chain 3-hydroxyacyl-CoA dehydrogenase: 117304517.
* (3S)-3-Hydroxyadipyl-CoA <=> 3-Oxoadipyl-CoA. (3S)-3-Hydroxyadipyl-CoA + NAD+ <=> 3-Oxoadipyl-CoA + NADH + H+ (R06941, EC 1.1.1.35). Catalysed by 3-hydroxyacyl-CoA dehydrogenase: 117303781; enoyl-CoA hydratase / 3-hydroxyacyl-CoA dehydrogenase / 3,2-trans-enoyl-CoA isomerase: 117299859.
* Oxaloacetate <=> L-Aspartate. L-Aspartate + 2-Oxoglutarate <=> Oxaloacetate + L-Glutamate (R00355, EC 2.6.1.1). Catalysed by aspartate aminotransferase, cytoplasmic: 117294972; aspartate aminotransferase, mitochondrial: 117289564.
* Pyruvate <=> L-Alanine. L-Alanine + 2-Oxoglutarate <=> Pyruvate + L-Glutamate (R00258, EC 2.6.1.2). Catalysed by alanine transaminase: 117289220.
* Acetate <=> Acetyl-CoA. ATP + Acetate + CoA <=> AMP + Diphosphate + Acetyl-CoA (R00235, EC 6.2.1.1). Catalysed by acetyl-CoA synthetase: 117297348, 117304403.
* Formate + Tetrahydrofolate <=> 10-Formyltetrahydrofolate. Tetrahydrofolate + Formate + ATP <=> ADP + Orthophosphate + 10-Formyltetrahydrofolate (R00943, EC 6.3.4.3). Catalysed by methylenetetrahydrofolate dehydrogenase (NADP+) / methenyltetrahydrofolate cyclohydrolase / formyltetrahydrofolate synthetase: 117296590.
* 10-Formyltetrahydrofolate <=> 5,10-Methenyltetrahydrofolate. 5,10-Methenyltetrahydrofolate + H2O <=> 10-Formyltetrahydrofolate + H+ (R01655, EC 3.5.4.9). Catalysed by methylenetetrahydrofolate dehydrogenase (NADP+) / methenyltetrahydrofolate cyclohydrolase / formyltetrahydrofolate synthetase: 117296590.
* 5,10-Methenyltetrahydrofolate <=> 5,10-Methylenetetrahydrofolate. 5,10-Methylenetetrahydrofolate + NADP+ <=> 5,10-Methenyltetrahydrofolate + NADPH (R01220, EC 1.5.1.5). Catalysed by methylenetetrahydrofolate dehydrogenase (NADP+) / methenyltetrahydrofolate cyclohydrolase / formyltetrahydrofolate synthetase: 117296590.
* (2R)-3-Sulfolactate <=> 3-Sulfopyruvate. (2R)-3-Sulfolactate + NAD+ <=> 3-Sulfopyruvate + NADH + H+ (R07136, EC 1.1.1.37). Catalysed by malate dehydrogenase: 117291883; malate dehydrogenase: 117290758.
* 3-Oxopropanoate <=> Acetyl-CoA. 3-Oxopropanoate + CoA + NAD+ <=> Acetyl-CoA + CO2 + NADH + H+ (R00705, EC 1.2.1.18, 1.2.1.27). Catalysed by malonate-semialdehyde dehydrogenase (acetylating) / methylmalonate-semialdehyde dehydrogenase: 117291161.
* 3-Oxopropanoate <=> Acetyl-CoA. 3-Oxopropanoate + CoA + NADP+ <=> Acetyl-CoA + CO2 + NADPH + H+ (R00706, EC 1.2.1.18). Catalysed by malonate-semialdehyde dehydrogenase (acetylating) / methylmalonate-semialdehyde dehydrogenase: 117291161.
* Glycerone <=> Glycerone phosphate. ATP + Glycerone <=> ADP + Glycerone phosphate (R01011, EC 2.7.1.29). Catalysed by triose/dihydroxyacetone kinase / FAD-AMP lyase (cyclizing): 117293352.
* D-Fructose 6-phosphate <=> D-Fructose 1,6-bisphosphate. ATP + D-Fructose 6-phosphate <=> ADP + D-Fructose 1,6-bisphosphate (R00756, EC 2.7.1.11). Catalysed by 6-phosphofructokinase 1: 117301152.
* (S)-Malate <=> Pyruvate + CO2. (S)-Malate + NADP+ <=> Pyruvate + CO2 + NADPH + H+ (R00216, EC 1.1.1.40). Catalysed by malate dehydrogenase (oxaloacetate-decarboxylating)(NADP+): 117296945.
* Sulfate <=> Adenylyl sulfate. ATP + Sulfate <=> Diphosphate + Adenylyl sulfate (R00529, EC 2.7.7.4). Catalysed by 3'-phosphoadenosine 5'-phosphosulfate synthase: 117303818.
* Adenylyl sulfate <=> 3'-Phosphoadenylyl sulfate. ATP + Adenylyl sulfate <=> ADP + 3'-Phosphoadenylyl sulfate (R00509, EC 2.7.1.25). Catalysed by 3'-phosphoadenosine 5'-phosphosulfate synthase: 117303818.
* Acetaldehyde <=> Acetate. Acetaldehyde + NAD+ + H2O <=> Acetate + NADH + H+ (R00710, EC 1.2.1.3). Catalysed by aldehyde dehydrogenase (NAD+): 117291540, 117291868, 117295489, 117299232; aldehyde dehydrogenase family 9 member A1: 117302874; aldehyde dehydrogenase family 7 member A1: 117295611.
* Acetaldehyde <=> Acetate. Acetaldehyde + NADP+ + H2O <=> Acetate + NADPH + H+ (R00711, EC 1.2.1.5). Catalysed by aldehyde dehydrogenase (NAD(P)+): 117299256.
* Ethylene oxide <=> Ethylene glycol. Ethylene oxide + H2O <=> Ethylene glycol (R05842, EC 3.3.2.10). Catalysed by soluble epoxide hydrolase / lipid-phosphate phosphatase: 117293925.
* Glycolate <=> Glyoxylate. Glycolate + NADP+ <=> Glyoxylate + NADPH + H+ (R00465, EC 1.1.1.79). Catalysed by glyoxylate/hydroxypyruvate reductase: 117303689, 117303692.
* Glycolate <=> Glyoxylate. Glycolate + Oxygen <=> Glyoxylate + Hydrogen peroxide (R00475, EC 1.1.3.15). Catalysed by (S)-2-hydroxy-acid oxidase: 117288424, 117290963, 117293305, 117295388, 117297915, 117303733, 117303734, 117303919, 117306801.
* Succinate <=> Succinyl-CoA. ITP + Succinate + CoA <=> IDP + Orthophosphate + Succinyl-CoA (R00727, EC 6.2.1.4). Catalysed by succinyl-CoA synthetase alpha subunit: 117294555; succinyl-CoA synthetase beta subunit: 117298847, 117307240.
* Fumarate + Acetoacetate <=> 4-Fumarylacetoacetate. Acetoacetate + Fumarate <=> 4-Fumarylacetoacetate + H2O (R01364, EC 3.7.1.2). Catalysed by fumarylacetoacetase: 117288043, 117288308.
* Pyruvate <=> Phosphoenolpyruvate. ATP + Pyruvate <=> ADP + Phosphoenolpyruvate (R00200, EC 2.7.1.40). Catalysed by pyruvate kinase: 117287788.
* Pyruvate <=> Acetyl-CoA. Pyruvate + CoA + NAD+ <=> Acetyl-CoA + CO2 + NADH + H+ (R00209, EC 1.2.1.104). Catalysed by pyruvate dehydrogenase E1 component subunit alpha: 117296381; pyruvate dehydrogenase E1 component subunit beta: 117306314; dihydrolipoyl dehydrogenase: 117307409; pyruvate dehydrogenase E2 component (dihydrolipoyllysine-residue acetyltransferase): 117300845.
* Succinate semialdehyde <=> Succinate. Succinate semialdehyde + NAD+ + H2O <=> Succinate + NADH + H+ (R00713, EC 1.2.1.24). Catalysed by succinate-semialdehyde dehydrogenase: 117305720.
* Oxaloacetate <=> Phosphoenolpyruvate. GTP + Oxaloacetate <=> GDP + Phosphoenolpyruvate + CO2 (R00431, EC 4.1.1.32). Catalysed by phosphoenolpyruvate carboxykinase (GTP): 117289358.
* Oxaloacetate <=> Phosphoenolpyruvate. ITP + Oxaloacetate <=> IDP + Phosphoenolpyruvate + CO2 (R00726, EC 4.1.1.32). Catalysed by phosphoenolpyruvate carboxykinase (GTP): 117289358.
* L-Glutamate <=> L-Glutamine. 2 L-Glutamate + NAD+ <=> L-Glutamine + 2-Oxoglutarate + NADH + H+ (R00093, EC 1.4.1.14). Catalysed by glutamate synthase (NADH): 117296435.
* L-Glutamate <=> 2-Oxoglutarate. L-Glutamate + NAD+ + H2O <=> 2-Oxoglutarate + Ammonia + NADH + H+ (R00243, EC 1.4.1.3). Catalysed by glutamate dehydrogenase (NAD(P)+): 117303744.
* 2-Oxoglutarate <=> Succinyl-CoA. 2-Oxoglutarate + CoA + NAD+ <=> Succinyl-CoA + CO2 + NADH + H+ (R08549, EC 1.2.1.105). Catalysed by 2-oxoglutarate dehydrogenase E1 component: 117303897; dihydrolipoyl dehydrogenase: 117307409; 2-oxoglutarate dehydrogenase E2 component (dihydrolipoamide succinyltransferase): 117298327.
* L-Glutamate <=> 4-Aminobutanoate. L-Glutamate <=> 4-Aminobutanoate + CO2 (R00261, EC 4.1.1.15). Catalysed by glutamate decarboxylase: 117288271.
* 4-Aminobutanoate <=> Succinate semialdehyde. 4-Aminobutanoate + 2-Oxoglutarate <=> Succinate semialdehyde + L-Glutamate (R01648, EC 2.6.1.19). Catalysed by 4-aminobutyrate aminotransferase / (S)-3-amino-2-methylpropionate transaminase: 117292542, 117292544, 117294938.
* L-Glutamate <=> L-Glutamyl-tRNA(Glu). tRNA(Glu) + L-Glutamate + ATP <=> L-Glutamyl-tRNA(Glu) + Diphosphate + AMP (R05578, EC 6.1.1.17). Catalysed by glutamyl-tRNA synthetase: 117294546; bifunctional glutamyl/prolyl-tRNA synthetase: 117289645.
* Porphobilinogen <=> Hydroxymethylbilane. 4 Porphobilinogen + H2O <=> Hydroxymethylbilane + 4 Ammonia (R00084, EC 2.5.1.61). Catalysed by hydroxymethylbilane synthase: 117301618.
* Hydroxymethylbilane <=> Uroporphyrinogen III. Hydroxymethylbilane <=> Uroporphyrinogen III + H2O (R03165, EC 4.2.1.75). Catalysed by uroporphyrinogen-III synthase: 117294565.
* Isocitrate <=> 2-Oxoglutarate. Isocitrate + NAD+ <=> 2-Oxoglutarate + CO2 + NADH + H+ (R00709, EC 1.1.1.41). Catalysed by isocitrate dehydrogenase (NAD+): 117294964, 117295727, 117307177.
* 3-Phospho-D-glycerate <=> 3-Phosphonooxypyruvate. 3-Phospho-D-glycerate + NAD+ <=> 3-Phosphonooxypyruvate + NADH + H+ (R01513, EC 1.1.1.95). Catalysed by D-3-phosphoglycerate dehydrogenase / 2-oxoglutarate reductase: 117300158.
* D-Ribose 5-phosphate <=> 5-Phospho-alpha-D-ribose 1-diphosphate. ATP + D-Ribose 5-phosphate <=> AMP + 5-Phospho-alpha-D-ribose 1-diphosphate (R01049, EC 2.7.6.1). Catalysed by ribose-phosphate pyrophosphokinase: 117293856.
* L-Pipecolate <=> (S)-2,3,4,5-Tetrahydropyridine-2-carboxylate. L-Pipecolate + Oxygen <=> (S)-2,3,4,5-Tetrahydropyridine-2-carboxylate + Hydrogen peroxide (R02204, EC 1.5.3.7). Catalysed by sarcosine oxidase / L-pipecolate oxidase: 117289370, 117289905, 117290029, 117290030, 117290635, 117290968.
* L-2-Aminoadipate 6-semialdehyde <=> L-2-Aminoadipate. L-2-Aminoadipate 6-semialdehyde + NAD+ + H2O <=> L-2-Aminoadipate + NADH + H+ (R03102, EC 1.2.1.31). Catalysed by aldehyde dehydrogenase family 7 member A1: 117295611.
* L-2-Aminoadipate 6-semialdehyde <=> L-2-Aminoadipate. L-2-Aminoadipate 6-semialdehyde + NADP+ + H2O <=> L-2-Aminoadipate + NADPH + H+ (R03103, EC 1.2.1.31). Catalysed by aldehyde dehydrogenase family 7 member A1: 117295611.
* Hydrogen sulfide + O-Acetyl-L-serine <=> Acetate + L-Cysteine. O-Acetyl-L-serine + Hydrogen sulfide <=> L-Cysteine + Acetate (R00897, EC 2.5.1.47). Catalysed by cysteine synthase: 117295034.
* L-Serine <=> 5,10-Methylenetetrahydromethanopterin. L-Serine + 5,6,7,8-Tetrahydromethanopterin <=> 5,10-Methylenetetrahydromethanopterin + Glycine + H2O (R09099, EC 2.1.2.1). Catalysed by glycine hydroxymethyltransferase: 117287914, 117292603.
* 2-Phospho-D-glycerate <=> 3-Phospho-D-glycerate (R01518, EC 5.4.2.12). Catalysed by 2,3-bisphosphoglycerate-independent phosphoglycerate mutase: 117295104.
* alpha-D-Glucose 6-phosphate <=> beta-D-Fructose 6-phosphate (R02740, EC 5.3.1.9). Catalysed by glucose-6-phosphate isomerase: 117289648.
* Homogentisate <=> 4-Maleylacetoacetate. Homogentisate + Oxygen <=> 4-Maleylacetoacetate (R02519, EC 1.13.11.5). Catalysed by homogentisate 1,2-dioxygenase: 117296552.
* 4-Maleylacetoacetate <=> 4-Fumarylacetoacetate (R03181, EC 5.2.1.2). Catalysed by maleylacetoacetate isomerase: 117292953.
* 3-Fumarylpyruvate <=> Fumarate + Pyruvate. 3-Fumarylpyruvate + H2O <=> Fumarate + Pyruvate (R01085, EC 3.7.1.5). Catalysed by acylpyruvate hydrolase: 117294359, 117304573.
* S-(Hydroxymethyl)glutathione <=> S-Formylglutathione. S-(Hydroxymethyl)glutathione + NAD+ <=> S-Formylglutathione + NADH + H+ (R06983, EC 1.1.1.284). Catalysed by S-(hydroxymethyl)glutathione dehydrogenase / alcohol dehydrogenase: 117304021.
* S-Formylglutathione <=> Formate. S-Formylglutathione + H2O <=> Formate + Glutathione (R00527, EC 3.1.2.12). Catalysed by S-formylglutathione hydrolase: 117298317.
* 5-Methyltetrahydrofolate <=> 5,10-Methylenetetrahydrofolate. 5-Methyltetrahydrofolate + NADP+ <=> 5,10-Methylenetetrahydrofolate + NADPH + H+ (R01224, EC 1.5.1.53). Catalysed by methylenetetrahydrofolate reductase (NADPH): 117302263.
* D-Gluconic acid <=> 6-Phospho-D-gluconate. ATP + D-Gluconic acid <=> ADP + 6-Phospho-D-gluconate (R01737, EC 2.7.1.12). Catalysed by gluconokinase: 117295475.
* Xanthine <=> Urate. Xanthine + NAD+ + H2O <=> Urate + NADH + H+ (R02103, EC 1.17.1.4). Catalysed by xanthine dehydrogenase/oxidase: 117289013, 117289616, 117304530.
* Urate <=> 5-Hydroxyisourate. Urate + Oxygen + H2O <=> 5-Hydroxyisourate + Hydrogen peroxide (R02106, EC 1.7.3.3). Catalysed by urate oxidase: 117303010, 117303012.
* 5-Hydroxyisourate <=> 5-Hydroxy-2-oxo-4-ureido-2,5-dihydro-1H-imidazole-5-carboxylate. 5-Hydroxyisourate + H2O <=> 5-Hydroxy-2-oxo-4-ureido-2,5-dihydro-1H-imidazole-5-carboxylate (R06601, EC 3.5.2.17). Catalysed by 5-hydroxyisourate hydrolase: 117293202.
* (S)-Allantoin <=> Allantoate. (S)-Allantoin + H2O <=> Allantoate (R02425, EC 3.5.2.5). Catalysed by allantoinase: 117302215.
* Allantoate <=> (S)-Ureidoglycolate + Urea. Allantoate + H2O <=> (S)-Ureidoglycolate + Urea (R02422, EC 3.5.3.4). Catalysed by allantoicase: 117294792.
* Ammonia <=> L-Glutamine. ATP + L-Glutamate + Ammonia <=> ADP + Orthophosphate + L-Glutamine (R00253, EC 6.3.1.2). Catalysed by glutamine synthetase: 117303258.
* 1,3,7-Trimethyluric acid <=> 3,6,8-Trimethylallantoin. 1,3,7-Trimethyluric acid + Oxygen + 2 H2O <=> 3,6,8-Trimethylallantoin + CO2 + Hydrogen peroxide (R07981, EC 1.7.3.3). Catalysed by urate oxidase: 117303010, 117303012.
* 3'-Phosphoadenylyl sulfate <=> Adenylyl sulfate. 3'-Phosphoadenylyl sulfate + H2O <=> Adenylyl sulfate + Orthophosphate (R00508, EC 3.1.3.7). Catalysed by 3'(2'), 5'-bisphosphate nucleotidase: 117288632; Golgi-resident PAP phosphatase: 117304852.
* Sulfite <=> Sulfate. Sulfite + Oxygen + H2O <=> Sulfate + Hydrogen peroxide (R00533, EC 1.8.3.1). Catalysed by sulfite oxidase: 117290440.
* Hydrogen sulfide <=> S-Sulfanylglutathione. Hydrogen sulfide + Glutathione + Quinone <=> S-Sulfanylglutathione + Hydroquinone (R11929, EC 1.8.5.8). Catalysed by eukaryotic sulfide quinone oxidoreductase: 117288186.
* Methanethiol <=> Hydrogen sulfide. Methanethiol + Oxygen + H2O <=> Hydrogen sulfide + Formaldehyde + Hydrogen peroxide (R01851, EC 1.8.3.4). Catalysed by methanethiol oxidase: 117288410.
* Thiosulfate <=> Sulfite. Thiosulfate + Cyanide ion <=> Sulfite + Thiocyanate (R01931, EC 2.8.1.1). Catalysed by thiosulfate/3-mercaptopyruvate sulfurtransferase: 117293020.
* Carbamoyl phosphate <=> Ammonia + CO2. 2 ATP + Ammonia + CO2 + H2O <=> 2 ADP + Orthophosphate + Carbamoyl phosphate (R00149, EC 6.3.4.16). Catalysed by carbamoyl-phosphate synthase (ammonia): 117291237.
* D-Glucose 1-phosphate <=> UDP-glucose. UTP + D-Glucose 1-phosphate <=> Diphosphate + UDP-glucose (R00289, EC 2.7.7.9). Catalysed by UTP--glucose-1-phosphate uridylyltransferase: 117290106.
* UDP-glucose <=> UDP-glucuronate. UDP-glucose + H2O + 2 NAD+ <=> UDP-glucuronate + 2 NADH + 2 H+ (R00286, EC 1.1.1.22). Catalysed by UDPglucose 6-dehydrogenase: 117296140.
* O-Phospho-L-serine <=> L-Serine. O-Phospho-L-serine + H2O <=> L-Serine + Orthophosphate (R00582, EC 3.1.3.3). Catalysed by phosphoserine phosphatase: 117290350.
* Ethanol <=> Acetaldehyde. Ethanol + NAD+ <=> Acetaldehyde + NADH + H+ (R00754, EC 1.1.1.1). Catalysed by S-(hydroxymethyl)glutathione dehydrogenase / alcohol dehydrogenase: 117304021.
* D-Fructose 1-phosphate <=> Glycerone phosphate. D-Fructose 1-phosphate <=> Glycerone phosphate + D-Glyceraldehyde (R02568, EC 4.1.2.13). Catalysed by fructose-bisphosphate aldolase, class I: 117289981.
* alpha-D-Glucose <=> beta-D-Glucose (R01602, EC 5.1.3.3). Catalysed by aldose 1-epimerase: 117291472.
* D-Glucono-1,5-lactone <=> D-Gluconic acid. D-Glucono-1,5-lactone + H2O <=> D-Gluconic acid (R01519, EC 3.1.1.17). Catalysed by gluconolactonase: 117302988.
* beta-D-Glucose <=> beta-D-Glucose 6-phosphate. ATP + beta-D-Glucose <=> ADP + beta-D-Glucose 6-phosphate (R01600, EC 2.7.1.1). Catalysed by hexokinase: 117294321, 117294867, 117295145.
* beta-D-Glucose <=> beta-D-Glucose 6-phosphate. beta-D-Glucose + ADP <=> beta-D-Glucose 6-phosphate + AMP (R09086, EC 2.7.1.147). Catalysed by ADP-dependent glucokinase: 117289816, 117295555.
* alpha-D-Glucose <=> alpha-D-Glucose 6-phosphate. ATP + alpha-D-Glucose <=> ADP + alpha-D-Glucose 6-phosphate (R01786, EC 2.7.1.1). Catalysed by hexokinase: 117294321, 117294867, 117295145.
* alpha-D-Glucose <=> alpha-D-Glucose 6-phosphate. alpha-D-Glucose + ADP <=> alpha-D-Glucose 6-phosphate + AMP (R09085, EC 2.7.1.147). Catalysed by ADP-dependent glucokinase: 117289816, 117295555.
* D-Glucose 1-phosphate <=> alpha-D-Glucose 6-phosphate (R00959, EC 5.4.2.2). Catalysed by phosphoglucomutase: 117297501; phosphoglucomutase / phosphopentomutase: 117293653.
* Butanoyl-CoA <=> Crotonoyl-CoA. Butanoyl-CoA + FAD <=> FADH2 + Crotonoyl-CoA (R01175, EC 1.3.8.1). Catalysed by butyryl-CoA dehydrogenase: 117290884.
* myo-Inositol <=> 2,4,6/3,5-Pentahydroxycyclohexanone. myo-Inositol + NAD+ <=> 2,4,6/3,5-Pentahydroxycyclohexanone + NADH + H+ (R01183, EC 1.1.1.18). Catalysed by myo-inositol 2-dehydrogenase / D-chiro-inositol 1-dehydrogenase: 117302247.
* Benzoyl phosphate <=> Benzoate. Benzoyl phosphate + H2O <=> Benzoate + Orthophosphate (R01421, EC 3.6.1.7). Catalysed by acylphosphatase: 117287851.
* D-Glucuronate <=> D-Glucuronate 1-phosphate. ATP + D-Glucuronate <=> ADP + D-Glucuronate 1-phosphate (R01476, EC 2.7.1.43). Catalysed by glucuronokinase: 117301870.
* Pyridoxamine <=> Pyridoxal. Pyridoxamine + H2O + Oxygen <=> Pyridoxal + Ammonia + Hydrogen peroxide (R01710, EC 1.4.3.5). Catalysed by pyridoxamine 5'-phosphate oxidase: 117299867.
* Pyridoxine <=> Pyridoxal. Pyridoxine + Oxygen <=> Pyridoxal + Hydrogen peroxide (R01711, EC 1.4.3.5). Catalysed by pyridoxamine 5'-phosphate oxidase: 117299867.
* L-Threonine <=> Glycine. L-Threonine <=> Glycine + Acetaldehyde (R00751, EC 4.1.2.48). Catalysed by threonine aldolase: 117292351, 117292352.
* (S)-Lactate <=> Pyruvate. (S)-Lactate + NAD+ <=> Pyruvate + NADH + H+ (R00703, EC 1.1.1.27). Catalysed by L-lactate dehydrogenase: 117306942.
* epsilon-Caprolactone <=> 6-Hydroxyhexanoic acid. epsilon-Caprolactone + H2O <=> 6-Hydroxyhexanoic acid (R03751, EC 3.1.1.17). Catalysed by gluconolactonase: 117302988.
* 3-Hydroxy-3-(4-methylpent-3-en-1-yl)glutaryl-CoA <=> 7-Methyl-3-oxo-6-octenoyl-CoA. 3-Hydroxy-3-(4-methylpent-3-en-1-yl)glutaryl-CoA <=> 7-Methyl-3-oxo-6-octenoyl-CoA + Acetate (R08090, EC 4.1.3.4). Catalysed by hydroxymethylglutaryl-CoA lyase: 117298893.
* 3-Hydroxy-5-methylhex-4-enoyl-CoA <=> 5-Methyl-3-oxo-4-hexenoyl-CoA. 3-Hydroxy-5-methylhex-4-enoyl-CoA + NAD+ <=> 5-Methyl-3-oxo-4-hexenoyl-CoA + NADH + H+ (R08094, EC 1.1.1.35). Catalysed by 3-hydroxyacyl-CoA dehydrogenase: 117303781.
* O-Phospho-L-serine <=> 3-Phosphonooxypyruvate. O-Phospho-L-serine + 2-Oxoglutarate <=> 3-Phosphonooxypyruvate + L-Glutamate (R04173, EC 2.6.1.52). Catalysed by phosphoserine aminotransferase: 117288414.
* Chloroacetaldehyde <=> Chloroacetic acid. Chloroacetaldehyde + NAD+ + H2O <=> Chloroacetic acid + NADH + H+ (R05286, EC 1.2.1.3). Catalysed by aldehyde dehydrogenase (NAD+): 117291540, 117291868, 117295489, 117299232.
* trans-3-Chloro-2-propene-1-ol <=> trans-3-Chloroallyl aldehyde. trans-3-Chloro-2-propene-1-ol + NAD+ <=> trans-3-Chloroallyl aldehyde + NADH + H+ (R05233, EC 1.1.1.1). Catalysed by S-(hydroxymethyl)glutathione dehydrogenase / alcohol dehydrogenase: 117304021.
* trans-3-Chloroallyl aldehyde <=> trans-3-Chloroacrylic acid. trans-3-Chloroallyl aldehyde + H2O <=> trans-3-Chloroacrylic acid + 2 H+ (R05237, EC 1.2.1.3). Catalysed by aldehyde dehydrogenase (NAD+): 117291540, 117291868, 117295489, 117299232.
* cis-3-Chloro-2-propene-1-ol <=> cis-3-Chloroallyl aldehyde. cis-3-Chloro-2-propene-1-ol + NAD+ <=> cis-3-Chloroallyl aldehyde + NADH + H+ (R05234, EC 1.1.1.1). Catalysed by S-(hydroxymethyl)glutathione dehydrogenase / alcohol dehydrogenase: 117304021.
* cis-3-Chloroallyl aldehyde <=> cis-3-Chloroacrylic acid. cis-3-Chloroallyl aldehyde + H2O <=> cis-3-Chloroacrylic acid + 2 H+ (R05238, EC 1.2.1.3). Catalysed by aldehyde dehydrogenase (NAD+): 117291540, 117291868, 117295489, 117299232.
* Phenylacetaldehyde <=> Phenylacetic acid. Phenylacetaldehyde + NAD+ + H2O <=> Phenylacetic acid + NADH + H+ (R02536, EC 1.2.1.5). Catalysed by aldehyde dehydrogenase (NAD(P)+): 117299256.
* Phenylacetaldehyde <=> Phenylacetic acid. Phenylacetaldehyde + NADP+ + H2O <=> Phenylacetic acid + NADPH + H+ (R02537, EC 1.2.1.5). Catalysed by aldehyde dehydrogenase (NAD(P)+): 117299256.
* 1-Hydroxymethylnaphthalene <=> 1-Naphthaldehyde. 1-Hydroxymethylnaphthalene + NAD+ <=> 1-Naphthaldehyde + NADH + H+ (R06917, EC 1.1.1.1). Catalysed by S-(hydroxymethyl)glutathione dehydrogenase / alcohol dehydrogenase: 117304021.
* (2-Naphthyl)methanol <=> 2-Naphthaldehyde. (2-Naphthyl)methanol + NAD+ <=> 2-Naphthaldehyde + NADH + H+ (R06927, EC 1.1.1.1). Catalysed by S-(hydroxymethyl)glutathione dehydrogenase / alcohol dehydrogenase: 117304021.
* Citronellyl-CoA <=> Geranoyl-CoA. Citronellyl-CoA + Acceptor <=> Geranoyl-CoA + Reduced acceptor (R08089, EC 1.3.99.-). Catalysed by citronellyl-CoA dehydrogenase: 117288489.
* L-Fucose <=> L-Fucono-1,5-lactone. L-Fucose + NAD+ <=> L-Fucono-1,5-lactone + NADH + H+ (R08926, EC 1.1.1.122). Catalysed by D-threo-aldose 1-dehydrogenase: 117299049, 117299050.
* L-Fuconate <=> 2-Dehydro-3-deoxy-L-fuconate. L-Fuconate <=> 2-Dehydro-3-deoxy-L-fuconate + H2O (R03688, EC 4.2.1.68). Catalysed by L-fuconate dehydratase: 117304492.
* 1D-chiro-Inositol <=> 1-Keto-D-chiro-inositol. 1D-chiro-Inositol + NAD+ <=> 1-Keto-D-chiro-inositol + NADH + H+ (R09951, EC 1.1.1.369). Catalysed by myo-inositol 2-dehydrogenase / D-chiro-inositol 1-dehydrogenase: 117302247.

## Other genes on the map
* 117295924: alpha-methylacyl-CoA racemase-like [K01796; EC 5.1.99.4]
* 117294883: fucose mutarotase-like isoform X1 [K02431; EC 5.1.3.29]
* 117305296: pyruvate dehydrogenase protein X component-like [K13997]

Name of this pathway: Microbial metabolism in diverse environments - Luidia clathrata (European starfish)
KEGG pathway arun01120
Class: Pathway map

## Modules complete in this genome
* Pentose phosphate pathway (Pentose phosphate cycle) (M00004)
* Pentose phosphate pathway, oxidative phase, glucose-6P => ribulose-5P (M00006)
* Pentose phosphate pathway, non-oxidative phase, fructose-6P => ribose-5P (M00007)
